AGORA2 Salmonella enterica subsp enterica serovar Enteritidis str CDC 2010K 1580: Valine, leucine, and isoleucine metabolism
Organism: Salmonella enterica subsp enterica serovar Enteritidis str CDC 2010K 1580
31 reactions and 33 genes.

- 2 isobutyryl-CoA(4-) + O2 -> 2 2-Methylprop-2-enoyl-CoA + 2 H2O in the cytosol. acyl-CoA dehydrogenase (Isobutiryl-CoA) (EC 1.3.8.1), encoded by SEEE1580_RS28655.
- FAD + isobutyryl-CoA(4-) <-> 2-Methylprop-2-enoyl-CoA + FADH2 in the cytosol. 2-Methylpropanoyl-coa[c]:(acceptor) 2,3-oxidoreductase (EC 1.3.8.1, 1.3.8.7, 1.3.99.12), encoded by SEEE1580_RS37590.
- (R)-2,3-Dihydroxy-3-methylbutanoate -> 3-methyl-2-oxobutanoate + H2O in the cytosol. dihydroxy-acid dehydratase (2,3-dihydroxy-3-methylbutanoate) (EC 4.2.1.9), encoded by 882876.3.3309.peg or 882876.3.3857.peg.
- 3-Carboxy-3-hydroxy-4-methylpentanoate + CoA + H+ <-> 3-methyl-2-oxobutanoate + Acetyl-CoA + H2O in the cytosol. 3-methyl-2-oxobutanoate synthase (EC 2.3.3.13, 4.1.3.12), encoded by 882876.3.547.peg.
- 2-Oxoglutarate + L-valine <-> 3-methyl-2-oxobutanoate + L-glutamate in the cytosol. Valine Transaminase (EC 2.6.1.42, 2.6.1.6), encoded by 882876.3.3858_18.peg.
- Pyruvate + L-valine <-> 3-methyl-2-oxobutanoate + L-alanine in the cytosol. Valine-pyruvate aminotransferase, reversible (EC 2.6.1.66), encoded by 882876.3.3160.peg.
- 2-Oxoglutarate + L-isoleucine <-> 3-methyl-2-oxopentanoate + L-glutamate in the cytosol. Isoleucine Transaminase (EC 2.6.1.42), encoded by 882876.3.3858_18.peg.
- 3-methyl-2-oxopentanoate + CoA + NAD+ -> 2-methylbutanoyl-CoA(4-) + CO2 + NADH in the cytosol. 2-oxoisovalerate dehydrogenase (acylating; 3-methyl-2-oxopentanoate) (EC 1.2.1.25), no gene assigned.
- 2-methylbutanoyl-CoA(4-) + FAD <-> 2-methylcrotonoyl-CoA(4-) + FADH2 in the cytosol. (S)-2-methylbutanoyl-coa[c]:acceptor 2,3-oxidoreductase (EC 1.3.8.1, 1.3.8.7, 1.3.99.12), encoded by SEEE1580_RS37590.
- 2 2-methylbutanoyl-CoA(4-) + O2 -> 2 2-methylcrotonoyl-CoA(4-) + 2 H2O in the cytosol. (S)-2-methylbutanoyl-CoA:oxygen 2,3-oxidoreductase (EC 1.3.8.1), encoded by SEEE1580_RS28655.
- 2-Oxoglutarate + L-leucine <-> 4-methyl-2-oxopentanoate + L-glutamate in the cytosol. Leucine Transaminase (EC 2.6.1.42, 2.6.1.6, 2.6.1.67), encoded by 882876.3.3858_18.peg.
- 4-methyl-2-oxopentanoate + CoA + NAD+ <-> CO2 + Isovaleryl-CoA + NADH in the cytosol. 2-oxoisovalerate dehydrogenase (acylating; 4-methyl-2-oxopentaoate) (EC 1.2.1.25), no gene assigned.
- 3-hydroxy-2-methylpropanoate + NAD+ -> 2-methyl-3-oxopropanoate + H+ + NADH in the cytosol. 3 hydroxyisobutyrate dehydrogenase (EC 1.1.1.31), encoded by SEEE1580_RS41435 or SEEE1580_RS31915.
- D-erythro-3-Methylmalate + NAD+ -> 2-Oxobutanoate + CO2 + NADH in the cytosol. (2R,3S)-3-methylmalate:NAD+ oxidoreductase, encoded by 882876.3.546.peg.
- 2-Oxobutanoate + Hydroxy ethyl Thiamin diphosphate <-> (S)-2-Aceto-2-hydroxybutanoate + Thiamine diphosphate in the cytosol. (S)-2-Aceto-2-hydroxybutanoate pyruvate-lyase (carboxylating) (EC 2.2.1.6), encoded by 882876.3.3859_7.peg or 882876.3.3860_6.peg or 882876.3.397_7.peg or 882876.3.398_6.peg or 882876.3.549_6.peg or 882876.3.550_7.peg.
- (S)-2-Aceto-2-hydroxybutanoate <-> (R)-3-Hydroxy-3-methyl-2-oxopentanoate in the cytosol. (S)-2-Aceto-2-hydroxybutanoate isomerase (EC 1.1.1.86, 5.4.99.3), encoded by SEEE1580_RS41780.
- (R)-2,3-Dihydroxy-3-methylpentanoate + NADP+ <-> (R)-3-Hydroxy-3-methyl-2-oxopentanoate + H+ + NADPH in the cytosol. (R)-2,3-Dihydroxy-3-methylpentanoate:NADP+ oxidoreductase (EC 1.1.1.86), encoded by SEEE1580_RS41780.
- (S)-2-Aceto-2-hydroxybutanoate + H+ + NADPH <-> (R)-2,3-Dihydroxy-3-methylpentanoate + NADP+ in the cytosol. ketol-acid reductoisomerase (2-Acetolactate) (EC 1.1.1.86), encoded by 882876.3.3852.peg.
- (R)-2,3-Dihydroxy-3-methylpentanoate -> 3-methyl-2-oxopentanoate + H2O in the cytosol. Dihydroxy-acid dehydratase (2,3-dihydroxy-3-methylpentanoate) (EC 4.2.1.9), encoded by 882876.3.3309.peg or 882876.3.3857.peg.
- H+ + Pyruvate + Thiamine diphosphate -> CO2 + Hydroxy ethyl Thiamin diphosphate in the cytosol. pyruvatethiamin diphosphate acetaldehydetransferase (EC 2.2.1.6), encoded by SEEE1580_RS32025 or ((SEEE1580_RS25750 or SEEE1580_RS41820 or SEEE1580_RS26470) and (SEEE1580_RS26475 or SEEE1580_RS25745 or SEEE1580_RS41815)) or SEEE1580_RS26660.
- (S)-2-Acetolactate + Thiamine diphosphate <-> Hydroxy ethyl Thiamin diphosphate + Pyruvate in the cytosol. 2-Acetolactate pyruvate-lyase (carboxylating) (EC 2.2.1.6), encoded by 882876.3.3859_7.peg or 882876.3.3860_6.peg or 882876.3.397_7.peg or 882876.3.398_6.peg or 882876.3.549_6.peg or 882876.3.550_7.peg.
- S-Acetyldihydrolipoamide + Thiamine diphosphate -> Hydroxy ethyl Thiamin diphosphate + lipoamide in the cytosol. Lipoamide synthase (EC 1.2.4.1), encoded by SEEE1580_RS26660.
- 3-Carboxy-2-hydroxy-4-methylpentanoate + NAD+ <-> 3-Carboxy-4-methyl-2-oxopentanoate + H+ + NADH in the cytosol. 3-isopropylmalate dehydrogenase (EC 1.1.1.85), encoded by 882876.3.546.peg.
- 3-Carboxy-4-methyl-2-oxopentanoate + H+ -> 4-methyl-2-oxopentanoate + CO2 in the cytosol. 2-Oxo-4-methyl-3-carboxypentanoate decarboxylation (EC 1.1.1.85), no gene assigned.
- 3-Carboxy-2-hydroxy-4-methylpentanoate <-> 2-Isopropylmaleate + H2O in the cytosol. 3-isopropylmalate dehydratase (EC 4.2.1.33), encoded by 882876.3.1038_15.peg or 882876.3.1039_16.peg or 882876.3.544_16.peg or 882876.3.545_15.peg.
- 2-Isopropylmaleate + H2O <-> 3-Carboxy-3-hydroxy-4-methylpentanoate in the cytosol. 2-isopropylmalate hydratase (EC 4.2.1.33), encoded by 882876.3.1038_15.peg or 882876.3.1039_16.peg or 882876.3.544_16.peg or 882876.3.545_15.peg.
- (R)-2,3-Dihydroxy-3-methylbutanoate + NADP+ <-> (S)-2-Acetolactate + H+ + NADPH in the cytosol. ketol-acid reductoisomerase (2,3-dihydroxy-3-methylbutanoate) (EC 1.1.1.86), encoded by 882876.3.3852.peg.
- (S)-2-Acetolactate <-> 2-Oxo-3-hydroxyisovalerate in the cytosol. (S)-2-Acetolactate isomerase (EC 5.4.99.3, 1.1.1.86), encoded by 882876.3.3852.peg.
- (R)-2,3-Dihydroxy-3-methylbutanoate + NADP+ <-> 2-Oxo-3-hydroxyisovalerate + H+ + NADPH in the cytosol. ketol-acid reductoisomerase (2,3-dihydroxy-3-methylbutanoate) (EC 1.1.1.86), encoded by 882876.3.3852.peg.
- 2-methylacetoacetyl-CoA(4-) + CoA -> Acetyl-CoA + Propanoyl-CoA in the cytosol. 2-Methylacetyl-CoA thiolase (EC 2.3.1.16), encoded by SEEE1580_RS31920 or SEEE1580_RS41440.
- CoA + NAD+ + Propanal -> H+ + NADH + Propanoyl-CoA in the cytosol. methylmalonate-semialdehyde dehydrogenase (propanol) (EC 1.2.1.27), encoded by SEEE1580_RS28060.